Pathway: Metabolic pathways - Leptolyngbya sp. BL0902 (part 2 of 2)
KEGG pathway lepb01100
Organism: Leptolyngbya sp. BL0902 (Prokaryotes > Bacteria > Cyanobacteriota > Leptolyngbya)
Genes are placed on KEGG's reference pathway by orthology. The organism may not use every step.
Only part of this genome's gene assignments is listed here.

Further reactions
Hydrogenobyrinate <=> Hydrogenobyrinate a,c diamide. Hydrogenobyrinate + 2 L-Glutamine + 2 ATP + 2 H2O <=> Hydrogenobyrinate a,c diamide + 2 Orthophosphate + 2 L-Glutamate + 2 ADP (R05224, EC 6.3.5.9). Catalysed by cobyrinic acid a,c-diamide synthase: GFS31_20110.
5-Phospho-alpha-D-ribose 1-diphosphate <=> 1-(5-Phospho-D-ribosyl)-ATP. 1-(5-Phospho-D-ribosyl)-ATP + Diphosphate <=> ATP + 5-Phospho-alpha-D-ribose 1-diphosphate (R01071, EC 2.4.2.17). Catalysed by ATP phosphoribosyltransferase: GFS31_28050.
1-(5-Phospho-D-ribosyl)-ATP <=> Phosphoribosyl-AMP. 1-(5-Phospho-D-ribosyl)-ATP + H2O <=> Phosphoribosyl-AMP + Diphosphate (R04035, EC 3.6.1.31). Catalysed by phosphoribosyl-AMP cyclohydrolase / phosphoribosyl-ATP pyrophosphohydrolase: GFS31_36680.
Phosphoribosyl-AMP <=> 5-(5-Phospho-D-ribosylaminoformimino)-1-(5-phosphoribosyl)-imidazole-4-carboxamide. Phosphoribosyl-AMP + H2O <=> 5-(5-Phospho-D-ribosylaminoformimino)-1-(5-phosphoribosyl)-imidazole-4-carboxamide (R04037, EC 3.5.4.19). Catalysed by phosphoribosyl-AMP cyclohydrolase / phosphoribosyl-ATP pyrophosphohydrolase: GFS31_36680.
N-(5'-Phospho-D-1'-ribulosylformimino)-5-amino-1-(5''-phospho-D-ribosyl)-4-imidazolecarboxamide <=> D-erythro-1-(Imidazol-4-yl)glycerol 3-phosphate. N-(5'-Phospho-D-1'-ribulosylformimino)-5-amino-1-(5''-phospho-D-ribosyl)-4-imidazolecarboxamide + L-Glutamine <=> D-erythro-1-(Imidazol-4-yl)glycerol 3-phosphate + 1-(5'-Phosphoribosyl)-5-amino-4-imidazolecarboxamide + L-Glutamate (R04558, EC 4.3.2.10). Catalysed by imidazole glycerol-phosphate synthase subunit HisF: GFS31_39440.
Glycine <=> L-Serine. 5,10-Methylenetetrahydrofolate + Glycine + H2O <=> Tetrahydrofolate + L-Serine (R00945, EC 2.1.2.1). Catalysed by glycine hydroxymethyltransferase: GFS31_33510.
UDP-2,3-bis(3-hydroxytetradecanoyl)glucosamine + Lipid X <=> Lipid A disaccharide. UDP-2,3-bis(3-hydroxytetradecanoyl)glucosamine + Lipid X <=> UDP + Lipid A disaccharide (R04606, EC 2.4.1.182). Catalysed by lipid-A-disaccharide synthase: GFS31_29030.
Hydroxymethylbilane <=> Uroporphyrinogen III. Hydroxymethylbilane <=> Uroporphyrinogen III + H2O (R03165, EC 4.2.1.75). Catalysed by uroporphyrinogen III methyltransferase / synthase: GFS31_01030.
Glycine <=> Ammonia. Glycine + Tetrahydrofolate + NAD+ <=> 5,10-Methylenetetrahydrofolate + Ammonia + CO2 + NADH + H+ (R01221, EC 1.4.1.27). Catalysed by glycine cleavage system H protein: GFS31_12360.
N-Succinyl-2-L-amino-6-oxoheptanedioate <=> N-Succinyl-LL-2,6-diaminoheptanedioate. N-Succinyl-LL-2,6-diaminoheptanedioate + 2-Oxoglutarate <=> N-Succinyl-2-L-amino-6-oxoheptanedioate + L-Glutamate (R04475, EC 2.6.1.17). Catalysed by acetylornithine/N-succinyldiaminopimelate aminotransferase: GFS31_03050.
L-Homoserine <=> O-Phospho-L-homoserine. ATP + L-Homoserine <=> ADP + O-Phospho-L-homoserine (R01771, EC 2.7.1.39). Catalysed by homoserine kinase: GFS31_40290.
Adenosine-GDP-cobinamide + alpha-Ribazole <=> Cobamide coenzyme. Cobamide coenzyme + GMP <=> Adenosine-GDP-cobinamide + alpha-Ribazole (R05223, EC 2.7.8.26). Catalysed by adenosylcobinamide-GDP ribazoletransferase: GFS31_13320.
Quinolinate <=> Nicotinate D-ribonucleotide. Nicotinate D-ribonucleotide + Diphosphate + CO2 <=> Quinolinate + 5-Phospho-alpha-D-ribose 1-diphosphate (R03348, EC 2.4.2.19). Catalysed by nicotinate-nucleotide pyrophosphorylase (carboxylating): GFS31_38930.
Oxaloacetate + Propanoyl-CoA <=> 2-Methylcitrate. 2-Methylcitrate + CoA <=> Propanoyl-CoA + Oxaloacetate + H2O (R00931, EC 2.3.3.5). Catalysed by 2-methylcitrate synthase: GFS31_00420.
L-Leucine <=> 4-Methyl-2-oxopentanoate. L-Leucine + 2-Oxoglutarate <=> 4-Methyl-2-oxopentanoate + L-Glutamate (R01090, EC 2.6.1.42). Catalysed by branched-chain amino acid aminotransferase: GFS31_05330.
2-C-Methyl-D-erythritol 4-phosphate <=> 4-(Cytidine 5'-diphospho)-2-C-methyl-D-erythritol. 2-C-Methyl-D-erythritol 4-phosphate + CTP <=> 4-(Cytidine 5'-diphospho)-2-C-methyl-D-erythritol + Diphosphate (R05633, EC 2.7.7.60). Catalysed by 2-C-methyl-D-erythritol 4-phosphate cytidylyltransferase: GFS31_24600.
4-(Cytidine 5'-diphospho)-2-C-methyl-D-erythritol <=> 2-Phospho-4-(cytidine 5'-diphospho)-2-C-methyl-D-erythritol. 4-(Cytidine 5'-diphospho)-2-C-methyl-D-erythritol + ATP <=> 2-Phospho-4-(cytidine 5'-diphospho)-2-C-methyl-D-erythritol + ADP (R05634, EC 2.7.1.148). Catalysed by 4-diphosphocytidyl-2-C-methyl-D-erythritol kinase: GFS31_33660.
Oxaloacetate <=> L-Aspartate. L-Aspartate + 2-Oxoglutarate <=> Oxaloacetate + L-Glutamate (R00355, EC 2.6.1.1). Catalysed by aspartate aminotransferase: GFS31_32380.
N-Acetyl-L-glutamate <=> N-Acetyl-L-glutamate 5-phosphate. ATP + N-Acetyl-L-glutamate <=> ADP + N-Acetyl-L-glutamate 5-phosphate (R02649, EC 2.7.2.8). Catalysed by acetylglutamate kinase: GFS31_28730.
N-Acetyl-L-glutamate 5-semialdehyde <=> N-Acetylornithine. N-Acetylornithine + 2-Oxoglutarate <=> N-Acetyl-L-glutamate 5-semialdehyde + L-Glutamate (R02283, EC 2.6.1.11). Catalysed by acetylornithine/N-succinyldiaminopimelate aminotransferase: GFS31_03050.
Acetate <=> Acetyl-CoA. ATP + Acetate + CoA <=> AMP + Diphosphate + Acetyl-CoA (R00235, EC 6.2.1.1). Catalysed by acetyl-CoA synthetase: GFS31_40150.
L-Glutamine <=> Carbamoyl phosphate. 2 ATP + L-Glutamine + HCO3- + H2O <=> 2 ADP + Orthophosphate + L-Glutamate + Carbamoyl phosphate (R00575, EC 6.3.5.5). Catalysed by carbamoyl-phosphate synthase large subunit: GFS31_18110.
ADP-glucose <=> Amylose. ADP-glucose + Amylose <=> ADP + Amylose (R02421, EC 2.4.1.21). Catalysed by starch synthase: GFS31_17980.
dTMP <=> dTDP. ATP + dTMP <=> ADP + dTDP (R02094, EC 2.7.4.9). Catalysed by dTMP kinase: GFS31_35880.
N-(5-Phospho-D-ribosyl)anthranilate <=> 1-(2-Carboxyphenylamino)-1-deoxy-D-ribulose 5-phosphate (R03509, EC 5.3.1.24). Catalysed by phosphoribosylanthranilate isomerase: GFS31_09470.
L-Tyrosine <=> 3-(4-Hydroxyphenyl)pyruvate. L-Tyrosine + 2-Oxoglutarate <=> 3-(4-Hydroxyphenyl)pyruvate + L-Glutamate (R00734, EC 2.6.1.1). Catalysed by aspartate aminotransferase: GFS31_32380.
(R)-Pantoate + beta-Alanine <=> Pantothenate. ATP + (R)-Pantoate + beta-Alanine <=> AMP + Diphosphate + Pantothenate (R02473, EC 6.3.2.1). Catalysed by pantoate ligase / CMP/dCMP kinase: GFS31_25920.
O-Phospho-L-homoserine <=> L-Threonine. O-Phospho-L-homoserine + H2O <=> L-Threonine + Orthophosphate (R01466, EC 4.2.3.1). Catalysed by threonine synthase: GFS31_05740, GFS31_35850.
D-Glucose 1-phosphate <=> CDP-glucose. CTP + D-Glucose 1-phosphate <=> Diphosphate + CDP-glucose (R00956, EC 2.7.7.33). Catalysed by glucose-1-phosphate cytidylyltransferase: GFS31_37880.
S-Adenosyl-L-methionine <=> S-Adenosyl-L-homocysteine. S-Adenosyl-L-methionine + DNA cytosine <=> S-Adenosyl-L-homocysteine + 5-Methylcytosine in DNA (R04858, EC 2.1.1.37). Catalysed by DNA (cytosine-5)-methyltransferase 1: GFS31_22230.
UTP <=> CTP. ATP + UTP + Ammonia <=> ADP + Orthophosphate + CTP (R00571, EC 6.3.4.2). Catalysed by CTP synthase: GFS31_18780.
UTP <=> CTP. ATP + UTP + L-Glutamine + H2O <=> ADP + Orthophosphate + CTP + L-Glutamate (R00573, EC 6.3.4.2). Catalysed by CTP synthase: GFS31_18780.
L-Arginine <=> Agmatine. L-Arginine <=> Agmatine + CO2 (R00566, EC 4.1.1.19). Catalysed by arginine decarboxylase: GFS31_00470.
L-Glutamate <=> L-Glutamyl 5-phosphate. ATP + L-Glutamate <=> ADP + L-Glutamyl 5-phosphate (R00239, EC 2.7.2.11). Catalysed by glutamate 5-kinase: GFS31_35810.
Sulfite <=> Hydrogen sulfide. Hydrogen sulfide + 6 Oxidized ferredoxin + 3 H2O <=> Sulfite + 6 Reduced ferredoxin + 6 H+ (R00859, EC 1.8.7.1). Catalysed by sulfite reductase (ferredoxin): GFS31_23390.
(R)-2-Methylmalate <=> 2-Methylmaleate. (R)-2-Methylmalate <=> 2-Methylmaleate + H2O (R03896, EC 4.2.1.35). Catalysed by 3-isopropylmalate/(R)-2-methylmalate dehydratase large subunit: GFS31_31890.
2-Methylmaleate <=> D-erythro-3-Methylmalate. 2-Methylmaleate + H2O <=> D-erythro-3-Methylmalate (R03898, EC 4.2.1.35). Catalysed by 3-isopropylmalate/(R)-2-methylmalate dehydratase large subunit: GFS31_31890.
1,2-Diacyl-sn-glycerol <=> Triacylglycerol. Triacylglycerol + CoA <=> 1,2-Diacyl-sn-glycerol + Acyl-CoA (R02251, EC 2.3.1.20). Catalysed by diacylglycerol/phytol O-acyltransferase: GFS31_06610.
3-Phospho-D-glycerate <=> 3-Phosphonooxypyruvate. 3-Phospho-D-glycerate + NAD+ <=> 3-Phosphonooxypyruvate + NADH + H+ (R01513, EC 1.1.1.95). Catalysed by D-3-phosphoglycerate dehydrogenase / 2-oxoglutarate reductase: GFS31_09790.
Chorismate <=> Prephenate (R01715, EC 5.4.99.5). Catalysed by chorismate mutase: GFS31_16050.
Phenylpyruvate <=> L-Phenylalanine. L-Phenylalanine + 2-Oxoglutarate <=> Phenylpyruvate + L-Glutamate (R00694, EC 2.6.1.1). Catalysed by aspartate aminotransferase: GFS31_32380.
Starch <=> D-Glucose 1-phosphate. Starch + Orthophosphate <=> Amylose + D-Glucose 1-phosphate (R02111, EC 2.4.1.1). Catalysed by glycogen phosphorylase: GFS31_01780.
UDP-glucuronate <=> UDP-D-galacturonate (R01385, EC 5.1.3.6). Catalysed by UDP-glucuronate 4-epimerase: GFS31_23820.
Ubiquinone + NADH + H+ => Ubiquinol + NAD+. Ubiquinone + NADH + H+ + 4 H+ <=> Ubiquinol + NAD+ + 4 H+ (R11945, EC 7.1.1.2). Catalysed by NAD(P)H-quinone oxidoreductase subunit 3: GFS31_30650; NAD(P)H-quinone oxidoreductase subunit J: GFS31_30630.
Plastoquinol + Oxidized plastocyanin => Plastoquinone + Reduced plastocyanin. Plastoquinol + 2 Oxidized plastocyanin + 2 H+ <=> Plastoquinone + 2 Reduced plastocyanin + 4 H+ (R03817, EC 7.1.1.6). Catalysed by cytochrome b6-f complex iron-sulfur subunit: GFS31_12030, GFS31_36320.
Malonyl-[acyl-carrier protein] + Hexadecanoyl-[acp] <=> 3-Oxostearoyl-[acp]. Hexadecanoyl-[acp] + Malonyl-[acyl-carrier protein] <=> 3-Oxostearoyl-[acp] + Acyl-carrier protein + CO2 (R07762, EC 2.3.1.179). Catalysed by 3-oxoacyl-[acyl-carrier-protein] synthase II: GFS31_22940.
3-Oxostearoyl-[acp] <=> (3R)-3-Hydroxyoctadecanoyl-[acyl-carrier protein]. 3-Oxostearoyl-[acp] + NADPH + H+ <=> (3R)-3-Hydroxyoctadecanoyl-[acyl-carrier protein] + NADP+ (R07763, EC 1.1.1.100). Catalysed by 3-oxoacyl-[acyl-carrier protein] reductase: GFS31_07480.
(3R)-3-Hydroxyoctadecanoyl-[acyl-carrier protein] <=> (2E)-Octadecenoyl-[acp]. (3R)-3-Hydroxyoctadecanoyl-[acyl-carrier protein] <=> (2E)-Octadecenoyl-[acp] + H2O (R07764, EC 2.3.1.-, 4.2.1.-). Catalysed by 3-hydroxyacyl-[acyl-carrier-protein] dehydratase: GFS31_29050.
L-Glutamate <=> L-Glutamine. L-Glutamine + H2O <=> L-Glutamate + Ammonia (R00256, EC 3.5.1.2, 6.3.5.5). Catalysed by glutaminase: GFS31_28020; carbamoyl-phosphate synthase large subunit: GFS31_18110.
(4R)-4-Hydroxy-2-oxoglutarate <=> L-erythro-4-Hydroxyglutamate. L-erythro-4-Hydroxyglutamate + 2-Oxoglutarate <=> (4R)-4-Hydroxy-2-oxoglutarate + L-Glutamate (R05052, EC 2.6.1.1). Catalysed by aspartate aminotransferase: GFS31_32380.
alpha-Aminopropiononitrile <=> Alanine. alpha-Aminopropiononitrile + 2 H2O <=> Alanine + Ammonia (R03542, EC 3.5.5.1). Catalysed by nitrilase: GFS31_31720.
gamma-Amino-gamma-cyanobutanoate <=> Glutamate. gamma-Amino-gamma-cyanobutanoate + 2 H2O <=> Glutamate + Ammonia (R01887, EC 3.5.5.1). Catalysed by nitrilase: GFS31_31720.
Acetate <=> Acetyl adenylate. ATP + Acetate <=> Diphosphate + Acetyl adenylate (R00316, EC 6.2.1.1). Catalysed by acetyl-CoA synthetase: GFS31_40150.
Acetyl adenylate <=> Acetyl-CoA. Acetyl adenylate + CoA <=> AMP + Acetyl-CoA (R00236, EC 6.2.1.1). Catalysed by acetyl-CoA synthetase: GFS31_40150.
Pyruvate <=> Acetyl-CoA. Pyruvate + CoA + NAD+ <=> Acetyl-CoA + CO2 + NADH + H+ (R00209, EC 1.2.1.104). Catalysed by pyruvate dehydrogenase E1 component subunit beta: GFS31_06050; pyruvate dehydrogenase E2 component (dihydrolipoyllysine-residue acetyltransferase): GFS31_39640.
L-Cysteate <=> 3-Sulfopyruvate. L-Cysteate + 2-Oxoglutarate <=> 3-Sulfopyruvate + L-Glutamate (R02433, EC 2.6.1.1). Catalysed by aspartate aminotransferase: GFS31_32380.
D-Alanine <=> D-Alanyl-D-alanine. ATP + 2 D-Alanine <=> ADP + Orthophosphate + D-Alanyl-D-alanine (R01150, EC 6.3.2.4). Catalysed by D-alanine-D-alanine ligase: GFS31_22350.
3-Sulfinylpyruvate <=> 3-Sulfino-L-alanine. 3-Sulfino-L-alanine + 2-Oxoglutarate <=> 3-Sulfinylpyruvate + L-Glutamate (R02619, EC 2.6.1.1). Catalysed by aspartate aminotransferase: GFS31_32380.
Mercaptopyruvate <=> L-Cysteine. L-Cysteine + 2-Oxoglutarate <=> Mercaptopyruvate + Glutamate (R00896, EC 2.6.1.1). Catalysed by aspartate aminotransferase: GFS31_32380.
Phosphoenolpyruvate <=> Pyruvate. Nucleoside triphosphate + Pyruvate <=> NDP + Phosphoenolpyruvate (R02320, EC 2.7.1.40). Catalysed by pyruvate kinase: GFS31_09580, GFS31_22850.
D-Glutamate <=> D-Glutamine. D-Glutamine + H2O <=> D-Glutamate + Ammonia (R01579, EC 3.5.1.2). Catalysed by glutaminase: GFS31_28020.
2-Phenylacetamide <=> Phenylacetic acid. 2-Phenylacetamide + H2O <=> Phenylacetic acid + Ammonia (R02540, EC 3.5.1.4). Catalysed by amidase: GFS31_34990, GFS31_41260.
GTP <=> Guanosine 3'-diphosphate 5'-triphosphate. ATP + GTP <=> AMP + Guanosine 3'-diphosphate 5'-triphosphate (R00429, EC 2.7.6.5). Catalysed by GTP diphosphokinase / guanosine-3',5'-bis(diphosphate) 3'-diphosphatase: GFS31_26610.
Guanosine 3',5'-bis(diphosphate) <=> GDP. Guanosine 3',5'-bis(diphosphate) + H2O <=> GDP + Diphosphate (R00336, EC 3.1.7.2). Catalysed by GTP diphosphokinase / guanosine-3',5'-bis(diphosphate) 3'-diphosphatase: GFS31_26610.
GDP <=> GTP. GTP + Pyruvate <=> GDP + Phosphoenolpyruvate (R00430, EC 2.7.1.40). Catalysed by pyruvate kinase: GFS31_09580, GFS31_22850.
dATP <=> dADP. dATP + Pyruvate <=> dADP + Phosphoenolpyruvate (R01138, EC 2.7.1.40). Catalysed by pyruvate kinase: GFS31_09580, GFS31_22850.
Uracil <=> Cytosine. Cytosine + H2O <=> Uracil + Ammonia (R00974, EC 3.5.4.1). Catalysed by cytosine/creatinine deaminase: GFS31_25070.
CDP <=> CMP. ATP + CMP <=> ADP + CDP (R00512, EC 2.7.4.25). Catalysed by pantoate ligase / CMP/dCMP kinase: GFS31_25920.
dCTP <=> dUTP. dCTP + H2O <=> dUTP + Ammonia (R02325, EC 3.5.4.13). Catalysed by dCTP deaminase: GFS31_26970.
dUDP <=> dUMP. ATP + dUMP <=> ADP + dUDP (R02098, EC 2.7.4.9). Catalysed by dTMP kinase: GFS31_35880.
L-Serine <=> 5,10-Methylenetetrahydromethanopterin. L-Serine + 5,6,7,8-Tetrahydromethanopterin <=> 5,10-Methylenetetrahydromethanopterin + Glycine + H2O (R09099, EC 2.1.2.1). Catalysed by glycine hydroxymethyltransferase: GFS31_33510.
Protoporphyrin <=> Magnesium protoporphyrin. ATP + Protoporphyrin + Magnesium cation + H2O <=> ADP + Orthophosphate + Magnesium protoporphyrin + 2 H+ (R03877, EC 6.6.1.1). Catalysed by magnesium chelatase subunit H: GFS31_06260.
Magnesium protoporphyrin <=> Magnesium protoporphyrin monomethyl ester. S-Adenosyl-L-methionine + Magnesium protoporphyrin <=> S-Adenosyl-L-homocysteine + Magnesium protoporphyrin monomethyl ester (R04237, EC 2.1.1.11). Catalysed by magnesium-protoporphyrin O-methyltransferase: GFS31_01620.
(Indol-3-yl)acetamide <=> Indole-3-acetate. (Indol-3-yl)acetamide + H2O <=> Indole-3-acetate + Ammonia (R03096, EC 3.5.1.4). Catalysed by amidase: GFS31_34990, GFS31_41260.
3-Indoleacetonitrile <=> Indole-3-acetate. 3-Indoleacetonitrile + 2 H2O <=> Indole-3-acetate + Ammonia (R03093, EC 3.5.5.1). Catalysed by nitrilase: GFS31_31720.
NAD+ <=> NADP+. NADPH + NAD+ + H+ <=> NADP+ + NADH + H+ (R13176, EC 7.1.1.1). Catalysed by proton-translocating NAD(P)+ transhydrogenase subunit beta: GFS31_37180.
dGDP <=> dGTP. dGTP + Pyruvate <=> dGDP + Phosphoenolpyruvate (R01858, EC 2.7.1.40). Catalysed by pyruvate kinase: GFS31_09580, GFS31_22850.
dCDP <=> dCMP. ATP + dCMP <=> ADP + dCDP (R01665, EC 2.7.4.25). Catalysed by pantoate ligase / CMP/dCMP kinase: GFS31_25920.
4-Guanidinobutanamide <=> 4-Guanidinobutanoate. 4-Guanidinobutanamide + H2O <=> 4-Guanidinobutanoate + Ammonia (R03180, EC 3.5.1.4). Catalysed by amidase: GFS31_34990, GFS31_41260.
Thiamine <=> 5-(2-Hydroxyethyl)-4-methylthiazole + 4-Amino-5-hydroxymethyl-2-methylpyrimidine. Thiamine + H2O <=> 4-Amino-5-hydroxymethyl-2-methylpyrimidine + 5-(2-Hydroxyethyl)-4-methylthiazole + H+ (R02133, EC 3.5.99.2). Catalysed by thiaminase (transcriptional activator TenA): GFS31_32050.
4-Amino-5-aminomethyl-2-methylpyrimidine <=> 4-Amino-5-hydroxymethyl-2-methylpyrimidine. 4-Amino-5-aminomethyl-2-methylpyrimidine + H2O <=> 4-Amino-5-hydroxymethyl-2-methylpyrimidine + Ammonia (R09993, EC 3.5.99.2). Catalysed by thiaminase (transcriptional activator TenA): GFS31_32050.
HCO3- <=> CO2. HCO3- + H+ <=> CO2 + H2O (R10092, EC 4.2.1.1). Catalysed by carbonic anhydrase: GFS31_01740.
5-Oxoproline <=> L-Glutamate. ATP + 5-Oxoproline + 2 H2O <=> ADP + Orthophosphate + L-Glutamate (R00251, EC 3.5.2.9). Catalysed by 5-oxoprolinase (ATP-hydrolysing): GFS31_27820.
Propanoate <=> Propanoyl-CoA. ATP + Propanoate + CoA <=> AMP + Diphosphate + Propanoyl-CoA (R00925, EC 6.2.1.1). Catalysed by acetyl-CoA synthetase: GFS31_40150.
Creatinine <=> Creatine. Creatinine + H2O <=> Creatine (R01884, EC 3.5.2.10). Catalysed by creatinine amidohydrolase: GFS31_09980, GFS31_16680.
Creatinine <=> N-Methylhydantoin. Creatinine + H2O <=> N-Methylhydantoin + Ammonia (R02922, EC 3.5.4.21). Catalysed by cytosine/creatinine deaminase: GFS31_25070.
1,2-Diacyl-sn-glycerol <=> Phosphatidate. ATP + 1,2-Diacyl-sn-glycerol <=> ADP + Phosphatidate (R02240, EC 2.7.1.107). Catalysed by diacylglycerol kinase (ATP): GFS31_14180.
D-Glucose 6-phosphate <=> D-Fructose 6-phosphate (R00771, EC 5.3.1.9). Catalysed by glucose-6-phosphate isomerase: GFS31_20800.
Nitrile <=> Ammonia. Nitrile + 2 H2O <=> Carboxylate + Ammonia (R00540, EC 3.5.5.1). Catalysed by nitrilase: GFS31_31720.
D-Ribose <=> D-Ribose 5-phosphate. ATP + D-Ribose <=> ADP + D-Ribose 5-phosphate (R01051, EC 2.7.1.15). Catalysed by ribokinase: GFS31_24640.
ADP-ribose <=> D-Ribose 5-phosphate. ADP-ribose + H2O <=> AMP + D-Ribose 5-phosphate (R01054, EC 3.6.1.13, 3.6.1.-). Catalysed by ADP-ribose diphosphatase: GFS31_00730.
5-Methylcytosine <=> Thymine. 5-Methylcytosine + H2O <=> Thymine + Ammonia (R01411, EC 3.5.4.1). Catalysed by cytosine/creatinine deaminase: GFS31_25070.
beta-D-Fructose 6-phosphate <=> alpha-D-Glucose 6-phosphate. alpha-D-Glucose 6-phosphate <=> beta-D-Fructose 6-phosphate (R02740, EC 5.3.1.9). Catalysed by glucose-6-phosphate isomerase: GFS31_20800.
2-Deoxy-D-ribose 5-phosphate <=> Deoxyribose. 2-Deoxy-D-ribose 5-phosphate + ADP <=> Deoxyribose + ATP (R02750, EC 2.7.1.15). Catalysed by ribokinase: GFS31_24640.
3-Oxoacyl-[acyl-carrier protein] <=> (3R)-3-Hydroxyacyl-[acyl-carrier protein]. (3R)-3-Hydroxyacyl-[acyl-carrier protein] + NADP+ <=> 3-Oxoacyl-[acyl-carrier protein] + NADPH + H+ (R02767, EC 1.1.1.100). Catalysed by 3-oxoacyl-[acyl-carrier protein] reductase: GFS31_07480.
(3R)-3-Hydroxyacyl-[acyl-carrier protein] <=> trans-2,3-Dehydroacyl-[acyl-carrier protein]. (3R)-3-Hydroxyacyl-[acyl-carrier protein] <=> trans-2,3-Dehydroacyl-[acyl-carrier protein] + H2O (R10208, EC 4.2.1.59). Catalysed by 3-hydroxyacyl-[acyl-carrier-protein] dehydratase: GFS31_29050.
Undecaprenyl-diphospho-N-acetylmuramoyl-(N-acetylglucosamine)-L-alanyl-gamma-D-glutamyl-L-lysyl-D-alanyl-D-alanine <=> Undecaprenyl-diphospho-N-acetylmuramoyl-(N-acetylglucosamine)-L-alanyl-D-isoglutaminyl-L-lysyl-D-alanyl-D-alanine. ATP + Undecaprenyl-diphospho-N-acetylmuramoyl-(N-acetylglucosamine)-L-alanyl-gamma-D-glutamyl-L-lysyl-D-alanyl-D-alanine + Ammonia <=> ADP + Orthophosphate + Undecaprenyl-diphospho-N-acetylmuramoyl-(N-acetylglucosamine)-L-alanyl-D-isoglutaminyl-L-lysyl-D-alanyl-D-alanine (R05030, EC 6.3.5.13). Catalysed by lipid II isoglutaminyl synthase (glutamine-hydrolysing): GFS31_34810.
Carbamate <=> Carbamoyl phosphate. ATP + Carbamate <=> ADP + Carbamoyl phosphate (R01395, EC 6.3.5.5). Catalysed by carbamoyl-phosphate synthase large subunit: GFS31_18110.
L-Selenocysteine <=> L-Alanine + Hydrogen selenide. L-Selenocysteine + Reduced acceptor <=> Hydrogen selenide + L-Alanine + Acceptor (R03599, EC 4.4.1.16). Catalysed by cysteine desulfurase / selenocysteine lyase: GFS31_10940.
L-Selenomethionine <=> Selenomethionyl-tRNA(Met). ATP + L-Selenomethionine + tRNA(Met) <=> AMP + Diphosphate + Selenomethionyl-tRNA(Met) (R04773, EC 6.1.1.10). Catalysed by methionyl-tRNA synthetase: GFS31_11210.
L-Allothreonine <=> L-2-Amino-3-oxobutanoic acid. L-Allothreonine + NADP+ <=> L-2-Amino-3-oxobutanoic acid + NADPH + H+ (R10851, EC 1.1.1.381). Catalysed by 3-hydroxy acid dehydrogenase / malonic semialdehyde reductase: GFS31_26040.
(S)-2-Aminobutanoate <=> 2-Oxobutanoate. (S)-2-Aminobutanoate + 2-Oxoglutarate <=> 2-Oxobutanoate + L-Glutamate (R10991, EC 2.6.1.42). Catalysed by branched-chain amino acid aminotransferase: GFS31_05330.
Acyl-[acyl-carrier protein] + Malonyl-[acyl-carrier protein] <=> 3-Oxoacyl-[acyl-carrier protein] + CO2 + Acyl-carrier protein (R02768, EC 2.3.1.179). Catalysed by 3-oxoacyl-[acyl-carrier-protein] synthase II: GFS31_22940.

Other genes on the map
GFS31_11760: F0F1 ATP synthase subunit A [K02108]
GFS31_03440: ATP synthase F0 subcomplex subunit B [K02109]
GFS31_11800: F0F1 ATP synthase subunit delta [K02113]
GFS31_03510: ATP synthase F0F1 subunit epsilon [K02114]
GFS31_00520: F1F0 ATPase F1 subunit gamma [K02115]
GFS31_30570: photosystem I reaction center subunit XII [K02286]
GFS31_30560: photosystem I reaction center subunit XII [K02287]
GFS31_05040: D-alanyl-D-alanine carboxypeptidase [K07260; EC 3.4.17.14]
GFS31_27180: photosystem II reaction center protein Psb28 [K08903]

Modules complete in this genome
Valine/isoleucine biosynthesis, pyruvate => valine / 2-oxobutanoate => isoleucine (M00019)
Tryptophan biosynthesis, chorismate => tryptophan (M00023)
Ornithine biosynthesis, glutamate => ornithine (M00028)
De novo purine biosynthesis, PRPP + glutamine => IMP (M00048)
NAD(P)H:quinone oxidoreductase, chloroplasts and cyanobacteria (M00145)
Citrate cycle, first carbon oxidation, oxaloacetate => 2-oxoglutarate (M00010)
Glycolysis, core module involving three-carbon compounds (M00002)
Glycolysis (Embden-Meyerhof pathway), glucose => pyruvate (M00001)
Pentose phosphate pathway, non-oxidative phase, fructose-6P => ribose-5P (M00007)
Proline biosynthesis, glutamate => proline (M00015)
Heme biosynthesis, plants and bacteria, glutamate => heme (M00121)
C5 isoprenoid biosynthesis, non-mevalonate pathway (M00096)
Assimilatory sulfate reduction, sulfate => H2S (M00176)
Isoleucine biosynthesis, threonine => 2-oxobutanoate => isoleucine (M00570)
F-type ATPase, prokaryotes and chloroplasts (M00157)
Leucine biosynthesis, 2-oxoisovalerate => 2-oxoisocaproate (M00432)
Fatty acid biosynthesis, elongation (M00083)
Glycogen biosynthesis, glucose-1P => glycogen/starch (M00854)
UDP-GlcA/GalA biosynthesis, UDP-Glc => UDP-GlcA => UDP-GalA (M00999)
Ornithine-ammonia cycle (M00978)
Zeaxanthin biosynthesis, lycopene => beta-carotene => zeaxanthin (M01045)
